One subsystem of bin8.mdl (vicru93/Community-scale-metabolic-modelling-in-AD), a genome-scale metabolic model of an organism or community that the file does not name: 7 reactions and 10 genes.
The model file names no subsystems; reactions are grouped by the subsystem or pathway that their identifiers have in BiGG, VMH, KEGG or MetaCyc, so a group may be only a fragment of its pathway.

reaction | equation | compartment | EC | gene rule | PMID
(R)-Glycerate:NAD+ oxidoreductase | NAD + Glycerate ⇌ NADH + H+ + Tartronate semialdehyde | cytosol | 1.1.1.60 | bin8_SPAdes_re-assembly_contigs.fa_assembly.RAST.CDS.1389 and bin8_SPAdes_re-assembly_contigs.fa_assembly.RAST.CDS.1389_mRNA | -
(R)-Glycerate:NADP+ oxidoreductase | NADP + Glycerate ⇌ NADPH + H+ + Tartronate semialdehyde | cytosol | 1.1.1.60 | bin8_SPAdes_re-assembly_contigs.fa_assembly.RAST.CDS.1389 and bin8_SPAdes_re-assembly_contigs.fa_assembly.RAST.CDS.1389_mRNA | -
aldehyde dehydrogenase (glyoxylate, NAD) | H2O + NAD + Glyoxalate ⇌ NADH + 2 H+ + Oxalate | cytosol | - | bin8_SPAdes_re-assembly_contigs.fa_assembly.RAST.CDS.967 and bin8_SPAdes_re-assembly_contigs.fa_assembly.RAST.CDS.967_mRNA | -
hydrogen-peroxide:hydrogen-peroxide oxidoreductase | 2 H2O + O2 → 2 H2O2 | cytosol | 1.11.1.6, 1.11.1.21 | bin8_SPAdes_re-assembly_contigs.fa_assembly.RAST.CDS.1273_mRNA and bin8_SPAdes_re-assembly_contigs.fa_assembly.RAST.CDS.1273 | -
10-Formyltetrahydrofolate amidohydrolase | H2O + 10-Formyltetrahydrofolate → Formate + H+ + Tetrahydrofolate | cytosol | 3.5.1.10 | bin8_SPAdes_re-assembly_contigs.fa_assembly.RAST.CDS.1649_mRNA and bin8_SPAdes_re-assembly_contigs.fa_assembly.RAST.CDS.1649 | -
Formate:NAD+ oxidoreductase | NAD + Formate → NADH + CO2 | cytosol | 1.2.1.2, 1.17.1.9 | - | -
2-Phosphoglycolate phosphohydrolase | H2O + 2-Phosphoglycolate → Phosphate + Glycolate | cytosol | 3.1.3.18 | bin8_SPAdes_re-assembly_contigs.fa_assembly.RAST.CDS.736 and bin8_SPAdes_re-assembly_contigs.fa_assembly.RAST.CDS.736_mRNA | -

Subsystem: Glyoxylate and dicarboxylate metabolism